Transport, Outer Membrane Porin in Vibrio genomosp F10 str ZF 129
Subsystem of EMBL GEMs Vibrio genomosp F10 str ZF 129, a genome-scale metabolic model of Vibrio genomosp F10 str ZF 129. It holds 186 reactions and 8 genes.
The model file names no subsystems; reactions are grouped by the subsystem or pathway that their identifiers have in BiGG, VMH, KEGG or MetaCyc, so a group may be only a fragment of its pathway.

reaction | equation | compartment | EC | gene rule | PMID
23CAMPtex: 23cAMP transport via diffusion (extracellular to periplasm) | 2',3'-Cyclic AMP [extracellular space] <=> 2',3'-Cyclic AMP [periplasm] | several | - | WP_017036716.1 or WP_017039266.1 | -
23CCMPtex: 23cCMP transport via diffusion (extracellular to periplasm) | 2',3'-Cyclic CMP [extracellular space] <=> 2',3'-Cyclic CMP [periplasm] | several | - | WP_017036716.1 or WP_017039266.1 | -
23CGMPtex: 23cGMP transport via diffusion (extracellular to periplasm) | 2',3'-Cyclic GMP [extracellular space] <=> 2',3'-Cyclic GMP [periplasm] | several | - | WP_017036716.1 or WP_017039266.1 | -
23CUMPtex: 23cUMP transport via diffusion (extracellular to periplasm) | 2',3'-Cyclic UMP [extracellular space] <=> 2',3'-Cyclic UMP [periplasm] | several | - | WP_017036716.1 or WP_017039266.1 | -
34dhpactex: Dihydroxyphenylacetaldehyde transport via diffusion (extracellular to periplasm) | 3,4-Dihydroxyphenylacetaldehyde [extracellular space] <=> 3,4-Dihydroxyphenylacetaldehyde [periplasm] | several | - | WP_017036716.1 or WP_017039266.1 | -
3AMPtex: 3AMP transport via diffusion (extracellular to periplasm) | 3'-AMP [extracellular space] <=> 3'-AMP [periplasm] | several | - | WP_017036716.1 or WP_017039266.1 | -
3CMPtex: 3CMP transport via diffusion (extracellular to periplasm) | 3'-cmp [extracellular space] <=> 3'-cmp [periplasm] | several | - | WP_017036716.1 or WP_017039266.1 | -
3GMPtex: 3GMP transport via diffusion (extracellular to periplasm) | 3'-GMP [extracellular space] <=> 3'-GMP [periplasm] | several | - | WP_017036716.1 or WP_017039266.1 | -
3PEPTtex: LalaDgluMdap (tripeptide) transport via diffusion (extracellular to periplasm) | L-alanine-D-glutamate-meso-2,6-diaminoheptanedioate [extracellular space] <=> L-alanine-D-glutamate-meso-2,6-diaminoheptanedioate [periplasm] | several | - | WP_017036716.1 or WP_017039266.1 | -
3UMPtex: 3UMP transport via diffusion (extracellular to periplasm) | 3'-UMP [extracellular space] <=> 3'-UMP [periplasm] | several | - | WP_017036716.1 or WP_017039266.1 | -
4PEPTtex: LalaDgluMdapDala (pentapeptide) transport via diffusion (extracellular to periplasm) | L-alanine-D-glutamate-meso-2,6-diaminoheptanedioate-D-alanine [extracellular space] <=> L-alanine-D-glutamate-meso-2,6-diaminoheptanedioate-D-alanine [periplasm] | several | - | WP_017036716.1 or WP_017039266.1 | -
ABUTtex: 4-aminobutyrate transport via diffusion (extracellular to periplasm) | 4-Aminobutanoate [extracellular space] <=> 4-Aminobutanoate [periplasm] | several | - | WP_017036716.1 or WP_017039266.1 | -
ACACtex: Acetoacetate transport via diffusion (extracellular to periplasm) | Acetoacetate [extracellular space] <=> Acetoacetate [periplasm] | several | - | WP_017036716.1 or WP_017039266.1 | -
ACALDtex: Acetaldehyde transport via diffusion (extracellular to periplasm) | Acetaldehyde [extracellular space] <=> Acetaldehyde [periplasm] | several | - | WP_017036716.1 or WP_017039266.1 | -
ACGAL1Ptex: N-acetyl-D-galactosamine 1-phosphate transport via diffusion (extracellular to periplasm) | N-Acetyl-D-galactosamine 1-phosphate [extracellular space] <=> N-Acetyl-D-galactosamine 1-phosphate [periplasm] | several | - | WP_017036716.1 or WP_017039266.1 | -
ACGAM1Ptex: N-acetyl-D-glucosamine 1-phosphate transport via diffusion (extracellular to periplasm) | N-Acetyl-D-glucosamine 1-phosphate [extracellular space] <=> N-Acetyl-D-glucosamine 1-phosphate [periplasm] | several | - | WP_017036716.1 or WP_017039266.1 | -
ACGAtex: N-Acetyl-D-glucosamine transport via diffusion (extracellular to periplasm) | N-Acetyl-D-glucosamine [extracellular space] <=> N-Acetyl-D-glucosamine [periplasm] | several | - | WP_017036716.1 or WP_017039266.1 | -
ACSERtex: O-Acetyl-L-serine transport via diffusion (extracellular to periplasm) | O-Acetyl-L-serine [extracellular space] <=> O-Acetyl-L-serine [periplasm] | several | - | WP_017036716.1 or WP_017039266.1 | -
ACtex: Acetate transport via diffusion (extracellular to periplasm) | Acetate [extracellular space] <=> Acetate [periplasm] | several | - | WP_017035672.1 or WP_017036716.1 or WP_017039266.1 or WP_017041582.1 | -
ADEtex: Adenine transport via diffusion (extracellular to periplasm) | Adenine [extracellular space] <=> Adenine [periplasm] | several | - | WP_017036716.1 or WP_017039266.1 | -
AGMtex: Agmatine transport via diffusion (extracellular to periplasm) | Agmatine [extracellular space] <=> Agmatine [periplasm] | several | - | WP_017036716.1 or WP_017039266.1 | -
ALAALAtex: D-alanyl-D-alanine (DalaDala) transport via diffusion (extracellular to periplasm) | D-Alanyl-D-alanine [extracellular space] <=> D-Alanyl-D-alanine [periplasm] | several | - | WP_017036716.1 or WP_017039266.1 | -
ALAtex: L-alanine transport via diffusion (extracellular to periplasm) | L-Alanine [extracellular space] <=> L-Alanine [periplasm] | several | - | WP_017036716.1 or WP_017039266.1 | -
AMPtex: AMP transport via diffusion (extracellular to periplasm) | AMP [extracellular space] <=> AMP [periplasm] | several | - | WP_017036716.1 or WP_017039266.1 | -
ANHGMtex: GlcNAc-anhMurNAc transport via diffusion (extracellular to periplasm) | N-Acetyl-D-glucosamine(anhydrous)N-Acetylmuramic acid [extracellular space] <=> N-Acetyl-D-glucosamine(anhydrous)N-Acetylmuramic acid [periplasm] | several | - | WP_017036716.1 or WP_017039266.1 | -
ARBtex: L-arabinose transport via diffusion (extracellular to periplasm) | L-Arabinose [extracellular space] <=> L-Arabinose [periplasm] | several | - | WP_017036716.1 or WP_017039266.1 | -
ARBTtex: Arbutin transport via diffusion (extracellular to periplasm) | Arbutin [extracellular space] => Arbutin [periplasm] | several | - | WP_017036716.1 or WP_017039266.1 | -
ARGtex: L-arginine transport via diffusion (extracellular to periplasm) | L-Arginine [extracellular space] <=> L-Arginine [periplasm] | several | - | WP_017036716.1 or WP_017039266.1 | -
ASNtex: L-asparagine transport via diffusion (extracellular to periplasm) | L-Asparagine [extracellular space] <=> L-Asparagine [periplasm] | several | - | WP_017036716.1 or WP_017039266.1 | -
ASO3tex: Arsenite transport via diffusion (extracellular to periplasm) | Arsenite [extracellular space] <=> Arsenite [periplasm] | several | - | WP_017036716.1 or WP_017039266.1 | -
ASPtex: L-aspartate transport via diffusion (extracellular to periplasm) | L-Aspartate [extracellular space] <=> L-Aspartate [periplasm] | several | - | WP_017036716.1 or WP_017039266.1 | -
BUTtex: Butyrate transport via diffusion (extracellular to periplasm) | Butyrate (n-C4:0) [extracellular space] <=> Butyrate (n-C4:0) [periplasm] | several | - | WP_017035672.1 or WP_017036716.1 or WP_017039266.1 or WP_017041582.1 | -
CA2tex: Calcium (Ca+2) transport via diffusion (extracellular to periplasm) | Calcium [extracellular space] <=> Calcium [periplasm] | several | 3.6.3.8 | WP_017035672.1 or WP_017036716.1 or WP_017039266.1 or WP_017041582.1 | -
CD2tex: Cadmium (Cd+2) transport via diffusion (extracellular to periplasm) | Cadmium [extracellular space] <=> Cadmium [periplasm] | several | - | WP_017035672.1 or WP_017036716.1 or WP_017039266.1 or WP_017041582.1 | -
CGLYtex: L-Cysteinylglycine transport via diffusion (extracellular to periplasm) | Cys-Gly [extracellular space] <=> Cys-Gly [periplasm] | several | - | WP_017036716.1 or WP_017039266.1 | -
CHLtex: Choline transport via diffusion (extracellular to periplasm) | Choline [extracellular space] <=> Choline [periplasm] | several | - | WP_017036716.1 or WP_017039266.1 | -
CHTBStex: Chitobiose transport via diffusion (extracellular to periplasm) | N,N'-diacetylchitobiose [extracellular space] <=> N,N'-diacetylchitobiose [periplasm] | several | - | WP_017036716.1 or WP_017039266.1 | -
CLtex: Chloride (Cl-1) transport via diffusion (extracellular to periplasm) | Chloride [extracellular space] <=> Chloride [periplasm] | several | - | WP_017035672.1 or WP_017036716.1 or WP_017039266.1 or WP_017041582.1 | -
CMPtex: CMP transport via diffusion (extracellular to periplasm) | CMP [extracellular space] <=> CMP [periplasm] | several | - | WP_017036716.1 or WP_017039266.1 | -
CMtex: Chloramphenicol transport via diffusion (extracellular to periplasm) | Chloramphenicol [extracellular space] <=> Chloramphenicol [periplasm] | several | - | WP_017036716.1 or WP_017039266.1 | -
CO2tex: CO2 transport via diffusion (extracellular to periplasm) | CO2 [extracellular space] <=> CO2 [periplasm] | several | - | WP_017035672.1 or WP_017036716.1 or WP_017039266.1 or WP_017041582.1 | -
COBALT2tex: Cobalt (Co+2) transport via diffusion (extracellular to periplasm) | Co2+ [extracellular space] <=> Co2+ [periplasm] | several | - | WP_017035672.1 or WP_017036716.1 or WP_017039266.1 or WP_017041582.1 | -
CRNtex: L-carnitine transport via diffusion (extracellular to periplasm) | L-Carnitine [extracellular space] <=> L-Carnitine [periplasm] | several | - | WP_017036716.1 or WP_017039266.1 | -
CU2tex: Copper (Cu+2) transport via diffusion (extracellular to periplasm) | Cu2+ [extracellular space] <=> Cu2+ [periplasm] | several | - | WP_017035672.1 or WP_017036716.1 or WP_017039266.1 or WP_017041582.1 | -
CYANtex: Cyanide transport via diffusion (extracellular to periplasm) | Hydrogen cyanide [extracellular space] <=> Hydrogen cyanide [periplasm] | several | - | WP_017036716.1 or WP_017039266.1 | -
CYStex: L-cysteine transport via diffusion (extracellular to periplasm) | L-Cysteine [extracellular space] <=> L-Cysteine [periplasm] | several | - | WP_017036716.1 or WP_017039266.1 | -
CYTDtex: Cytidine transport via diffusion (extracellular to periplasm) | Cytidine [extracellular space] <=> Cytidine [periplasm] | several | - | WP_017036716.1 or WP_017039266.1 | -
DALAtex: D-Alanine transport via diffusion (extracellular to periplasm) | D-Alanine [extracellular space] <=> D-Alanine [periplasm] | several | - | WP_017036716.1 or WP_017039266.1 | -
DAMPtex: DAMP transport via diffusion (extracellular to periplasm) | DAMP [extracellular space] <=> DAMP [periplasm] | several | - | WP_017036716.1 or WP_017039266.1 | -
DARBtex: D-arabinose transport via diffusion (extracellular to periplasm) | D Arabinose [extracellular space] <=> D Arabinose [periplasm] | several | - | WP_017036716.1 or WP_017039266.1 | -
DCAtex: Decanoate transport via diffusion (extracellular to periplasm) | Decanoate (n-C10:0) [extracellular space] <=> Decanoate (n-C10:0) [periplasm] | several | - | WP_017036716.1 or WP_017039266.1 | -
DCMPtex: DCMP transport via diffusion (extracellular to periplasm) | DCMP [extracellular space] <=> DCMP [periplasm] | several | - | WP_017036716.1 or WP_017039266.1 | -
DDGLCNtex: 2-dehydro-3-deoxy-D-gluconate transport via diffusion (extracellular to periplasm) | 2-Dehydro-3-deoxy-D-gluconate [extracellular space] <=> 2-Dehydro-3-deoxy-D-gluconate [periplasm] | several | - | WP_017036716.1 or WP_017039266.1 | -
DGMPtex: DGMP transport via diffusion (extracellular to periplasm) | DGMP [extracellular space] <=> DGMP [periplasm] | several | - | WP_017036716.1 or WP_017039266.1 | -
DGSNtex: Deoxyguanosine transport via diffusion (extracellular to periplasm) | Deoxyguanosine [extracellular space] <=> Deoxyguanosine [periplasm] | several | - | WP_017036716.1 or WP_017039266.1 | -
DIMPtex: DIMP transport via diffusion (extracellular to periplasm) | DIMP [extracellular space] <=> DIMP [periplasm] | several | - | WP_017036716.1 or WP_017039266.1 | -
DINStex: Deoxyinosine transport via diffusion (extracellular to periplasm) | Deoxyinosine [extracellular space] <=> Deoxyinosine [periplasm] | several | - | WP_017036716.1 or WP_017039266.1 | -
DMSOtex: Dimethyl sulfoxide transport via diffusion (extracellular to periplasm) | Dimethyl sulfoxide [extracellular space] <=> Dimethyl sulfoxide [periplasm] | several | - | WP_017036716.1 or WP_017039266.1 | -
DMStex: Dimethyl sulfide transport via diffusion (extracellular to periplasm) | Dimethyl sulfide [extracellular space] <=> Dimethyl sulfide [periplasm] | several | - | WP_017036716.1 or WP_017039266.1 | -
DOPAtex: Dopamine transport via diffusion (extracellular to periplasm) | Dopamine [extracellular space] <=> Dopamine [periplasm] | several | - | WP_017036716.1 or WP_017039266.1 | -
DOXRBCNtex: Doxorubicin transport via diffusion (extracellular to periplasm) | Doxorubicin [extracellular space] <=> Doxorubicin [periplasm] | several | - | WP_017036716.1 or WP_017039266.1 | -
DTMPtex: DTMP transport via diffusion (extracellular to periplasm) | DTMP [extracellular space] <=> DTMP [periplasm] | several | - | WP_017036716.1 or WP_017039266.1 | -
DUMPtex: DUMP transport via diffusion (extracellular to periplasm) | DUMP [extracellular space] <=> DUMP [periplasm] | several | - | WP_017036716.1 or WP_017039266.1 | -
ETOHtex: Ethanol transport via diffusion (extracellular to periplasm) | Ethanol [extracellular space] <=> Ethanol [periplasm] | several | - | WP_017035672.1 or WP_017036716.1 or WP_017039266.1 or WP_017041582.1 | -
FALDtex: Formaldehyde transport via diffusion (extracellular to periplasm) | Formaldehyde [extracellular space] <=> Formaldehyde [periplasm] | several | - | WP_017036716.1 or WP_017039266.1 | -
FE2tex: Iron (II) transport via diffusion (extracellular to periplasm) | Fe2+ [extracellular space] <=> Fe2+ [periplasm] | several | - | WP_017035672.1 or WP_017036716.1 or WP_017039266.1 or WP_017041582.1 | -
FE3tex: Iron (III) transport via diffusion (extracellular to periplasm) | Fe3+ [extracellular space] <=> Fe3+ [periplasm] | several | - | WP_017035672.1 or WP_017036716.1 or WP_017039266.1 or WP_017041582.1 | -
FOAMtex: Formamide transport via diffusion extracellular to periplasm | Formamide [extracellular space] <=> Formamide [periplasm] | several | - | WP_017036716.1 or WP_017039266.1 | -
FORtex: Formate transport via diffusion (extracellular to periplasm) | Formate [extracellular space] <=> Formate [periplasm] | several | - | WP_017035672.1 or WP_017036716.1 or WP_017039266.1 or WP_017041582.1 | -
FRUtex: D-fructose transport via diffusion (extracellular to periplasm) | D-Fructose [extracellular space] <=> D-Fructose [periplasm] | several | - | WP_017036716.1 or WP_017039266.1 | -
FUMtex: Fumarate transport via diffusion (extracellular to periplasm) | Fumarate [extracellular space] <=> Fumarate [periplasm] | several | - | WP_017036716.1 or WP_017039266.1 | -
FUSAtex: Fusidic acid transport via diffusion (extracellular to periplasm) | Fusidic acid [extracellular space] <=> Fusidic acid [periplasm] | several | - | WP_017036716.1 or WP_017039266.1 | -
G1Ptex: D-glucose 1-phosphate transport via diffusion | D-Glucose 1-phosphate [extracellular space] <=> D-Glucose 1-phosphate [periplasm] | several | - | WP_017036716.1 or WP_017039266.1 | -
G3PCtex: Glycero-3-phosphocholine transport via diffusion (extracellular to periplasm) | Sn-Glycero-3-phosphocholine [extracellular space] <=> Sn-Glycero-3-phosphocholine [periplasm] | several | - | WP_017036716.1 or WP_017039266.1 | -
G3PEtex: Glycero-3-phosphoethanolamine transport via diffusion (extracellular to periplasm) | Sn-Glycero-3-phosphoethanolamine [extracellular space] <=> Sn-Glycero-3-phosphoethanolamine [periplasm] | several | - | WP_017036716.1 or WP_017039266.1 | -
G3PGtex: Glycerophoglycerol transport via diffusion (extracellular to periplasm) | Glycerophosphoglycerol [extracellular space] <=> Glycerophosphoglycerol [periplasm] | several | - | WP_017036716.1 or WP_017039266.1 | -
G3PItex: Glycero-3-phospho-1-inositol transport via diffusion (extracellular to periplasm) | Sn-Glycero-3-phospho-1-inositol [extracellular space] <=> Sn-Glycero-3-phospho-1-inositol [periplasm] | several | - | WP_017036716.1 or WP_017039266.1 | -
G3PStex: Glycerophosphserine transport via diffusion (extracellular to periplasm) | Glycerophosphoserine [extracellular space] <=> Glycerophosphoserine [periplasm] | several | - | WP_017036716.1 or WP_017039266.1 | -
GAL1Ptex: D-galactose 1-phosphate transport via diffusion (extracellular to periplasm) | Alpha-D-Galactose 1-phosphate [extracellular space] <=> Alpha-D-Galactose 1-phosphate [periplasm] | several | - | WP_017036716.1 or WP_017039266.1 | -
GALtex: D-galactose transport via diffusion (extracellular to periplasm) | D-Galactose [extracellular space] <=> D-Galactose [periplasm] | several | - | WP_017036716.1 or WP_017039266.1 | -
GLCNtex: D-gluconate transport via diffusion (extracellular to periplasm) | D-Gluconate [extracellular space] <=> D-Gluconate [periplasm] | several | - | WP_017036716.1 or WP_017039266.1 | -
GLCtex: Glucose transport via diffusion (extracellular to periplasm) | D-Glucose [extracellular space] <=> D-Glucose [periplasm] | several | - | WP_017036479.1 or WP_017036716.1 or WP_017039266.1 | -
GLCUR1Ptex: D-glucuronate 1-phosphate transport via diffusion (extracellular to periplasm) | D-Glucuronate 1-phosphate [extracellular space] <=> D-Glucuronate 1-phosphate [periplasm] | several | - | WP_017036716.1 or WP_017039266.1 | -
GLCURtex: D-glucuronat transport via diffusion (extracellular to periplasm) | D-Glucuronate [extracellular space] <=> D-Glucuronate [periplasm] | several | - | WP_017035672.1 or WP_017036716.1 or WP_017039266.1 or WP_017041582.1 | -
GLNtex: L-glutamine transport via diffusion (extracellular to periplasm) | L-Glutamine [extracellular space] <=> L-Glutamine [periplasm] | several | - | WP_017036716.1 or WP_017039266.1 | -
GLUtex: L-glutamate transport via diffusion (extracellular to periplasm) | L-Glutamate [extracellular space] <=> L-Glutamate [periplasm] | several | - | WP_017036716.1 or WP_017039266.1 | -
GLYBtex: Glycine betaine transport via diffusion (extracellular to periplasm) | Glycine betaine [extracellular space] <=> Glycine betaine [periplasm] | several | - | WP_017036716.1 or WP_017039266.1 | -
GLYC2Ptex: Glycerol-2-phosphate transport via diffusion (extracellular to periplasm) | Glycerol 2-phosphate [extracellular space] <=> Glycerol 2-phosphate [periplasm] | several | - | WP_017036716.1 or WP_017039266.1 | -
GLYC3Ptex: Glycerol-3-phosphate transport via diffusion (extracellular to periplasm) | Glycerol 3-phosphate [extracellular space] <=> Glycerol 3-phosphate [periplasm] | several | - | WP_017036716.1 or WP_017039266.1 | -
GLYCLTtex: Glycolate transport via diffusion (extracellular to periplasm) | Glycolate [extracellular space] <=> Glycolate [periplasm] | several | - | WP_017036716.1 or WP_017039266.1 | -
GLYCtex: Glycerol transport via diffusion (extracellular to periplasm) | Glycerol [extracellular space] <=> Glycerol [periplasm] | several | - | WP_017035672.1 or WP_017036716.1 or WP_017039266.1 or WP_017041582.1 | -
GLYtex: Glycine transport via diffusion (extracellular to periplasm) | Glycine [extracellular space] <=> Glycine [periplasm] | several | - | WP_017036716.1 or WP_017039266.1 | -
GMPtex: GMP transport via diffusion (extracellular to periplasm) | GMP [extracellular space] <=> GMP [periplasm] | several | - | WP_017036716.1 or WP_017039266.1 | -
GSNtex: Guanosine transport via diffusion (extracellular to periplasm) | Guanosine [extracellular space] <=> Guanosine [periplasm] | several | - | WP_017036716.1 or WP_017039266.1 | -
GTHRDtex: Glutathione transport via diffusion (extracellular to periplasm) | Reduced glutathione [extracellular space] <=> Reduced glutathione [periplasm] | several | - | WP_017036716.1 or WP_017039266.1 | -
H2O2tex: Hydrogen peroxide transport via diffusion (external) | Hydrogen peroxide [extracellular space] <=> Hydrogen peroxide [periplasm] | several | - | WP_017036716.1 or WP_017039266.1 | -
H2Otex: H2O transport via diffusion (extracellular to periplasm) | H2O [extracellular space] <=> H2O [periplasm] | several | - | WP_017035672.1 or WP_017036716.1 or WP_017037888.1 or WP_017039266.1 or WP_017040991.1 or WP_017041582.1 (can also be spontaneous) | -
H2Stex: H2s transport via diffusion (extracellular to periplasm) | Hydrogen sulfide [extracellular space] <=> Hydrogen sulfide [periplasm] | several | - | WP_017036716.1 or WP_017039266.1 | -
H2tex: Hydrogen transport via diffusion (extracellular to periplasm) | H2 [extracellular space] <=> H2 [periplasm] | several | - | WP_017035672.1 or WP_017036716.1 or WP_017039266.1 or WP_017041582.1 | -
HG2tex: Mercury (Hg+2) transport via diffusion (extracellular to periplasm) | Hg2+ [extracellular space] <=> Hg2+ [periplasm] | several | - | WP_017036716.1 or WP_017039266.1 | -
HIStex: L-histidine transport via diffusion (extracellular to periplasm) | L-Histidine [extracellular space] <=> L-Histidine [periplasm] | several | - | WP_017036716.1 or WP_017039266.1 | -
HOMtex: L-homoserine transport via diffusion (extracellular to periplasm) | L-Homoserine [extracellular space] <=> L-Homoserine [periplasm] | several | - | WP_017036716.1 or WP_017039266.1 | -
Htex: Proton transport via diffusion (extracellular to periplasm) | H+ [extracellular space] <=> H+ [periplasm] | several | - | WP_017035672.1 or WP_017036716.1 or WP_017039266.1 or WP_017041582.1 | -
HXAtex: Hexanoate transport via diffusion (extracellular to periplasm) | Hexanoate (n-C6:0) [extracellular space] <=> Hexanoate (n-C6:0) [periplasm] | several | - | WP_017036716.1 or WP_017039266.1 | -
HYXNtex: Hypoxanthine transport via diffusion (extracellular to periplasm) | Hypoxanthine [extracellular space] <=> Hypoxanthine [periplasm] | several | - | WP_017035672.1 or WP_017036716.1 or WP_017039266.1 or WP_017041582.1 | -
ILEtex: L-isoleucine transport via diffusion (extracellular to periplasm) | L-Isoleucine [extracellular space] <=> L-Isoleucine [periplasm] | several | - | WP_017035672.1 or WP_017036716.1 or WP_017039266.1 or WP_017041582.1 | -
IMPtex: IMP transport via diffusion (extracellular to periplasm) | IMP [extracellular space] <=> IMP [periplasm] | several | - | WP_017036716.1 or WP_017039266.1 | -
INDOLEtex: Indole transport via diffusion (extracellular to periplasm) | Indole [extracellular space] <=> Indole [periplasm] | several | - | WP_017036716.1 or WP_017039266.1 | -
INSTtex: Inositol transport via diffusion (extracellular to periplasm) | Myo-Inositol [extracellular space] <=> Myo-Inositol [periplasm] | several | - | WP_017036716.1 or WP_017039266.1 | -
Ktex: Potassium transport via diffusion (extracellular to periplasm) | Potassium [extracellular space] <=> Potassium [periplasm] | several | - | WP_017035672.1 or WP_017036716.1 or WP_017039266.1 or WP_017041582.1 | -
LALALGLUtex: L-alanyl-L-glutamate transport via diffusion (extracellular to periplasm) | L-alanine-L-glutamate [extracellular space] <=> L-alanine-L-glutamate [periplasm] | several | - | WP_017036716.1 or WP_017039266.1 | -
LCTStex: Lactose transport via diffusion (extracellular to periplasm) | Lactose [extracellular space] <=> Lactose [periplasm] | several | - | WP_017036716.1 or WP_017039266.1 | -
LEUtex: L-leucine transport via diffusion (extracellular to periplasm) | L-Leucine [extracellular space] <=> L-Leucine [periplasm] | several | - | WP_017035672.1 or WP_017036716.1 or WP_017039266.1 or WP_017041582.1 | -
LYStex: L-lysine transport via diffusion (extracellular to periplasm) | L-Lysine [extracellular space] <=> L-Lysine [periplasm] | several | - | WP_017035672.1 or WP_017036716.1 or WP_017039266.1 or WP_017041582.1 | -
MALtex: Malate transport via diffusion (extracellular to periplasm) | L-Malate [extracellular space] <=> L-Malate [periplasm] | several | - | WP_017036716.1 or WP_017039266.1 | -
MELIBtex: Melibiose transport via diffusion (extracellular to periplasm) | Melibiose [extracellular space] <=> Melibiose [periplasm] | several | - | WP_017036716.1 or WP_017039266.1 | -
MEOHtex: Methanol transport via diffusion (extracellular to periplasm) | Methanol [extracellular space] <=> Methanol [periplasm] | several | - | WP_017035672.1 or WP_017036716.1 or WP_017039266.1 or WP_017041582.1 | -
METtex: L-methionine transport via diffusion (extracellular to periplasm) | L-Methionine [extracellular space] <=> L-Methionine [periplasm] | several | - | WP_017036716.1 or WP_017039266.1 | -
MG2tex: Magnesium (Mg+2) transport via diffusion (extracellular to periplasm) | Magnesium [extracellular space] <=> Magnesium [periplasm] | several | - | WP_017035672.1 or WP_017036716.1 or WP_017039266.1 or WP_017041582.1 | -
MINCYCtex: Minocycline transport via diffusion (extracellular to periplasm) | Minocycline [extracellular space] <=> Minocycline [periplasm] | several | - | WP_017036716.1 or WP_017039266.1 | -
MNLtex: Mannitol transport via diffusion (extracellular to periplasm) | D-Mannitol [extracellular space] <=> D-Mannitol [periplasm] | several | - | WP_017036716.1 or WP_017039266.1 | -
MNtex: Manganese (Mn+2) transport via diffusion (extracellular to periplasm) | Mn2+ [extracellular space] <=> Mn2+ [periplasm] | several | - | WP_017035672.1 or WP_017036716.1 or WP_017039266.1 or WP_017041582.1 | -
MOBDtex: Molybdate transport via diffusion (extracellular to periplasm) | Molybdate [extracellular space] <=> Molybdate [periplasm] | several | - | WP_017035672.1 or WP_017036716.1 or WP_017039266.1 or WP_017041582.1 | -
MSO3tex: Methanesulfonate transport via diffusion (extracellular to periplasm) | Methanesulfonate [extracellular space] <=> Methanesulfonate [periplasm] | several | - | WP_017035672.1 or WP_017036716.1 or WP_017039266.1 or WP_017041582.1 | -
N2Otex: Nitrious oxide transport via diffusion (extracellular to periplasm) | Nitrous oxide [extracellular space] <=> Nitrous oxide [periplasm] | several | - | WP_017036716.1 or WP_017039266.1 | -
NACtex: Nicotinic acid transport via diffusion (extracellular to periplasm) | Nicotinate [extracellular space] <=> Nicotinate [periplasm] | several | - | WP_017036716.1 or WP_017039266.1 | -
NAtex: Sodium transport via diffusion (extracellular to periplasm) | Sodium [extracellular space] <=> Sodium [periplasm] | several | - | WP_017035672.1 or WP_017036716.1 or WP_017039266.1 or WP_017041582.1 | -
NH4tex: Ammonia transport via diffusion (extracellular to periplasm) | Ammonium [extracellular space] <=> Ammonium [periplasm] | several | - | WP_017035672.1 or WP_017036716.1 or WP_017039266.1 or WP_017041582.1 (can also be spontaneous) | -
NI2tex: Nickel transport via diffusion (extracellular to periplasm) | Nickel [extracellular space] <=> Nickel [periplasm] | several | - | WP_017035672.1 or WP_017036716.1 or WP_017039266.1 or WP_017041582.1 | -
NMNtex: NMN transport via diffusion (extracellular to periplasm) | NMN [extracellular space] <=> NMN [periplasm] | several | - | WP_017036716.1 or WP_017039266.1 | -
NO2tex: Nitrite transport via diffusion (extracellular to periplasm) | Nitrite [extracellular space] <=> Nitrite [periplasm] | several | - | WP_017035672.1 or WP_017036716.1 or WP_017039266.1 or WP_017041582.1 | -
NO3tex: Nitrate transport via diffusion (extracellular to periplasm) | Nitrate [extracellular space] <=> Nitrate [periplasm] | several | - | WP_017035672.1 or WP_017036716.1 or WP_017039266.1 or WP_017041582.1 | -
NOtex: Nitric oxide transport via diffusion (extracellular to periplasm) | Nitric oxide [extracellular space] <=> Nitric oxide [periplasm] | several | - | WP_017036716.1 or WP_017039266.1 | -
O2tex: Oxygen transport via diffusion (extracellular to periplasm) | O2 [extracellular space] <=> O2 [periplasm] | several | - | WP_017036716.1 or WP_017039266.1 | -
OCTAtex: Octanoate transport via diffusion (extracellular to periplasm) | Octanoate (n-C8:0) [extracellular space] <=> Octanoate (n-C8:0) [periplasm] | several | - | WP_017036716.1 or WP_017039266.1 | -
ORNtex: Ornithine transport via diffusion (extracellular to periplasm) | Ornithine [extracellular space] <=> Ornithine [periplasm] | several | - | WP_017036716.1 or WP_017039266.1 | -
PACALDtex: Phenethylacetaldehyde transport via diffusion (extracellular to periplasm) | Phenylacetaldehyde [extracellular space] <=> Phenylacetaldehyde [periplasm] | several | - | WP_017036716.1 or WP_017039266.1 | -
PHEtex: L-phenylalanine transport via diffusion (extracellular to periplasm) | L-Phenylalanine [extracellular space] <=> L-Phenylalanine [periplasm] | several | - | WP_017036716.1 or WP_017039266.1 | -
PItex: Phosphate transport via diffusion (extracellular to periplasm) | Phosphate [extracellular space] <=> Phosphate [periplasm] | several | - | WP_017035672.1 or WP_017036716.1 or WP_017039266.1 or WP_017041582.1 | -
PPALtex: Propanal transport via diffusion (extracellular to periplasm) | Propanal [extracellular space] <=> Propanal [periplasm] | several | - | WP_017036716.1 or WP_017039266.1 | -
PPAtex: Propionate transport via diffusion | Propionate (n-C3:0) [extracellular space] <=> Propionate (n-C3:0) [periplasm] | several | - | WP_017035672.1 or WP_017036716.1 or WP_017039266.1 or WP_017041582.1 | -
PPPNtex: 3-phenylpropionate transport via diffusion (extracellular to periplasm) | Phenylpropanoate [extracellular space] <=> Phenylpropanoate [periplasm] | several | - | WP_017036716.1 or WP_017039266.1 | -
PPTtex: Phosphonate transport via diffusion (extracellular to periplasm) | Phosphonate [extracellular space] <=> Phosphonate [periplasm] | several | - | WP_017036716.1 or WP_017039266.1 | -
PROGLYtex: L-Prolinylglycine transport via diffusion (extracellular to periplasm) | L-Prolinylglycine [extracellular space] <=> L-Prolinylglycine [periplasm] | several | - | WP_017036716.1 or WP_017039266.1 | -
PROtex: L-proline transport via diffusion (extracellular to periplasm) | L-Proline [extracellular space] <=> L-Proline [periplasm] | several | - | WP_017036716.1 or WP_017039266.1 | -
PTRCtex: Putrescine transport via diffusion (extracellular to periplasm) | Putrescine [extracellular space] <=> Putrescine [periplasm] | several | - | WP_017036716.1 or WP_017039266.1 | -
PYDAMtex: Pyridoxamine transport via diffusion (extracellular) | Pyridoxamine [extracellular space] <=> Pyridoxamine [periplasm] | several | - | WP_017036716.1 or WP_017039266.1 | -
PYDXNtex: Pyridoxine transport via diffusion (extracellular) | Pyridoxine [extracellular space] <=> Pyridoxine [periplasm] | several | - | WP_017036716.1 or WP_017039266.1 | -
PYRtex: Pyruvate transport via diffusion (extracellular to periplasm) | Pyruvate [extracellular space] <=> Pyruvate [periplasm] | several | - | WP_017035672.1 or WP_017036716.1 or WP_017039266.1 or WP_017041582.1 | -
QUIN2tex: Quinate transport via diffusion (extracellular to periplasm) | Quinate [extracellular space] <=> Quinate [periplasm] | several | - | WP_017036716.1 or WP_017039266.1 | -
RAFFtex: Raffinose transport transport via diffusion extracellular to periplasm | Raffinose [extracellular space] <=> Raffinose [periplasm] | several | - | WP_017036716.1 or WP_017039266.1 | -
RIBtex: Ribose transport via diffusion (extracellular to periplasm) | D-Ribose [extracellular space] <=> D-Ribose [periplasm] | several | - | WP_017036716.1 or WP_017039266.1 | -
SALCNtex: Salicin transport transport via diffusion extracellular to periplasm | Salicin [extracellular space] <=> Salicin [periplasm] | several | - | WP_017036716.1 or WP_017039266.1 | -
SERtex: L-serine transport via diffusion (extracellular to periplasm) | L-Serine [extracellular space] <=> L-Serine [periplasm] | several | - | WP_017036716.1 or WP_017039266.1 | -
SO3tex: Sulfite transport via diffusion (extracellular to periplasm) | Sulfite [extracellular space] <=> Sulfite [periplasm] | several | - | WP_017035672.1 or WP_017036716.1 or WP_017039266.1 or WP_017041582.1 | -
SO4tex: Sulfate transport via diffusion (extracellular to periplasm) | Sulfate [extracellular space] <=> Sulfate [periplasm] | several | - | WP_017035672.1 or WP_017036716.1 or WP_017039266.1 or WP_017041582.1 | -
SPMDtex: Spermidine transport via diffusion (extracellular to periplasm) | Spermidine [extracellular space] <=> Spermidine [periplasm] | several | - | WP_017036716.1 or WP_017039266.1 | -
SUCCtex: Succinate transport via diffusion (extracellular to periplasm) | Succinate [extracellular space] <=> Succinate [periplasm] | several | - | WP_017036716.1 or WP_017039266.1 | -
SUCRtex: Sucrose transport transport via diffusion (extracellular to periplasm) | Sucrose [extracellular space] <=> Sucrose [periplasm] | several | - | WP_017036716.1 or WP_017039266.1 | -
SUCtpp: Sucrose transport via permease | Sucrose [periplasm] => Sucrose [cytosol] | several | - | WP_017033709.1 | -
TARTRDtex: D-tartrate transport via diffusion (extracellular to periplasm) | D-tartrate [extracellular space] <=> D-tartrate [periplasm] | several | - | WP_017036716.1 or WP_017039266.1 | -
TAURtex: Taurine transport via diffusion (extracellular to periplasm) | Taurine [extracellular space] <=> Taurine [periplasm] | several | - | WP_017035672.1 or WP_017036716.1 or WP_017039266.1 or WP_017041582.1 | -
TCYNTtex: Thiocyanate transport via diffusion (extracellular to periplasm) | Thiocyanate [extracellular space] <=> Thiocyanate [periplasm] | several | - | WP_017036716.1 or WP_017039266.1 | -
TETtex: Tetrathionate transport via diffusion extracellular to periplasm | Tetrathionate [extracellular space] <=> Tetrathionate [periplasm] | several | - | WP_017036716.1 or WP_017039266.1 | -
THMDtex: Thymidine transport via diffusion (extracellular to periplasm) | Thymidine [extracellular space] <=> Thymidine [periplasm] | several | - | WP_017036716.1 or WP_017039266.1 | -
THMtex: Thiamine transport via diffusion (extracellular to periplasm) | Thiamin [extracellular space] <=> Thiamin [periplasm] | several | - | WP_017036716.1 or WP_017039266.1 | -
THRtex: L-threonine transport via diffusion (extracellular to periplasm) | L-Threonine [extracellular space] <=> L-Threonine [periplasm] | several | - | WP_017036716.1 or WP_017039266.1 | -
TMAOtex: Trimethylamine N-oxide transport via diffusion (extracellular to periplasm) | Trimethylamine N-oxide [extracellular space] <=> Trimethylamine N-oxide [periplasm] | several | - | WP_017036716.1 or WP_017039266.1 | -
TMAtex: Trimethylamine transport via diffusion (extracellular to periplasm) | Trimethylamine [extracellular space] <=> Trimethylamine [periplasm] | several | - | WP_017036716.1 or WP_017039266.1 | -
TREtex: Trehalose transport via diffusion (extracellular to periplasm) | Trehalose [extracellular space] <=> Trehalose [periplasm] | several | - | WP_017036716.1 or WP_017039266.1 | -
TRPtex: L-tryptophan transport via diffusion (extracellular to periplasm) | L-Tryptophan [extracellular space] <=> L-Tryptophan [periplasm] | several | - | WP_017036716.1 or WP_017039266.1 | -
TSULtex: Thiosulfate transport via diffusion (extracellular to periplasm) | Thiosulfate [extracellular space] <=> Thiosulfate [periplasm] | several | - | WP_017035672.1 or WP_017036716.1 or WP_017039266.1 or WP_017041582.1 | -
TTRCYCtex: Tetracycline transport via diffusion (extracellular to periplasm) | Tetracycline [extracellular space] <=> Tetracycline [periplasm] | several | - | WP_017036716.1 or WP_017039266.1 | -
TYRtex: L-tyrosine transport via diffusion (extracellular to periplasm) | L-Tyrosine [extracellular space] <=> L-Tyrosine [periplasm] | several | - | WP_017036716.1 or WP_017039266.1 | -
UACGAMtex: UDP-N-acetyl-D-glucosamine transport via diffusion (extracellular to periplasm) | UDP-N-acetyl-D-glucosamine [extracellular space] <=> UDP-N-acetyl-D-glucosamine [periplasm] | several | - | WP_017036716.1 or WP_017039266.1 | -
UDPACGALtex: UDP-N-acetyl-D-galactosamine transport via diffusion (extracellular to periplasm) | UDP-N-acetyl-D-galactosamine [extracellular space] <=> UDP-N-acetyl-D-galactosamine [periplasm] | several | - | WP_017036716.1 or WP_017039266.1 | -
UDPGALtex: UDPgalactose transport via diffusion (extracellular to periplasm) | UDPgalactose [extracellular space] <=> UDPgalactose [periplasm] | several | - | WP_017036716.1 or WP_017039266.1 | -
UDPGLCURtex: UDP-D-glucuronate transport via diffusion (extracellular to periplasm) | UDP-D-glucuronate [extracellular space] <=> UDP-D-glucuronate [periplasm] | several | - | WP_017036716.1 or WP_017039266.1 | -
UDPGtex: UDPglucose transport via diffusion (extracellular to periplasm) | UDPglucose [extracellular space] <=> UDPglucose [periplasm] | several | - | WP_017036716.1 or WP_017039266.1 | -
UMPtex: UMP transport via diffusion (extracellular to periplasm) | UMP [extracellular space] <=> UMP [periplasm] | several | - | WP_017036716.1 or WP_017039266.1 | -
UREAtex: Urea transport via diffusion (extracellular to periplasm) | Urea [extracellular space] <=> Urea [periplasm] | several | - | WP_017036716.1 or WP_017039266.1 | -
VALtex: L-valine transport via diffusion (extracellular to periplasm) | L-Valine [extracellular space] <=> L-Valine [periplasm] | several | - | WP_017035672.1 or WP_017036716.1 or WP_017039266.1 or WP_017041582.1 | -
XANtex: Xanthine transport via diffusion (extracellular to periplasm) | Xanthine [extracellular space] <=> Xanthine [periplasm] | several | - | WP_017036716.1 or WP_017039266.1 | -
XMPtex: XMP transport via diffusion (extracellular to periplasm) | Xanthosine 5'-phosphate [extracellular space] <=> Xanthosine 5'-phosphate [periplasm] | several | - | WP_017036716.1 or WP_017039266.1 | -
XTSNtex: Xanthosine transport via diffusion (extracellular to periplasm) | Xanthosine [extracellular space] <=> Xanthosine [periplasm] | several | - | WP_017036716.1 or WP_017039266.1 | -
Zn2tex: Zinc (Zn+2) transport via diffusion (extracellular to periplasm) | Zinc [extracellular space] <=> Zinc [periplasm] | several | - | WP_017035672.1 or WP_017036716.1 or WP_017039266.1 or WP_017041582.1 | -

Genes: WP_017036716.1, WP_017039266.1, WP_017035672.1, WP_017041582.1, WP_017036479.1, WP_017037888.1, WP_017040991.1, WP_017033709.1